Starch and sucrose metabolism in Pseudomonas putida KT2440
Subsystem of m9-EX_glc_e:7.44Context_Model (extrevaro/e-merlin), a genome-scale metabolic model of Pseudomonas putida KT2440. It holds 8 reactions and 6 genes.
The model file names no subsystems; reactions are grouped by the subsystem or pathway that their identifiers have in BiGG, VMH, KEGG or MetaCyc, so a group may be only a fragment of its pathway.

1. Glycogen synthase  ADPGlc   4 units (GLCS3_1)
   4 ADPglucose C16H23N5O15P2 => 4 ADP C10H12N5O10P2 + Glycogen 4 units linear glucan + 4 H+  (cytosol)
   Genes: PP_4050

2. 1 4 alpha glucan branching enzyme  glyg4n   bglyg4n (GLBRAN3)
   Glycogen 4 units linear glucan => Branching glycogen 4 units  (cytosol)
   Genes: PP_4058

3. Glycogen phosphorylase  4 units (GLCP4)
   Branching glycogen 4 units + 4 Phosphate => 4 D-Glucose 1-phosphate  (cytosol)
   Genes: PP_5041

4. Glycogen debranching enzyme  bglyg4n   glyg4n (GLDBRAN3)
   Branching glycogen 4 units => Glycogen 4 units linear glucan  (cytosol)
   Genes: PP_4055

5. Glycogen phosphorylase  4 units (GLCP3)
   Glycogen 4 units linear glucan + 4 Phosphate => 4 D-Glucose 1-phosphate  (cytosol)
   Genes: PP_5041

6. Isoamylase (ISOAML)
   Branching glycogen 4 units + H2O => Maltotetraose  (cytosol)
   Genes: PP_4055

7. RXN-12960 (MAK)
   ATP C10H12N5O13P3 + Maltose C12H22O11 => ADP C10H12N5O10P2 + H+ + Alpha-maltose 1-phosphate  (cytosol)
   Genes: PP_4059

8. Maltosyltransferase  4 units specific (MALTT)
   2 Alpha-maltose 1-phosphate => Glycogen 4 units linear glucan + 2 Phosphate  (cytosol)
   Genes: PP_4060